One subsystem of 471876.6 (emmamglass/Bacterial_Pathogens_GENRE_Database), a genome-scale metabolic model of Streptococcus pyogenes NZ131: 8 reactions and 3 genes.
The model file names no subsystems; reactions are grouped by the subsystem or pathway that their identifiers have in BiGG, VMH, KEGG or MetaCyc, so a group may be only a fragment of its pathway.
The model names genes by KEGG entries, such as spz:M5005_Spy1069. These are probably homologs, not this organism's own genes.

reaction | equation | compartment | EC | gene rule | PMID
4-isopropenyl-7-methyloxepan-2-one lactonohydrolase | (4S,7R)-4-Isopropenyl-7-methyl-2-oxo-oxepanone + H2O → (3S)-6-Hydroxy-3-isopropenyl-heptanoate + H+ | cytosol | 3.1.1.83 | spz:M5005_Spy1069 or seq:SZO_15360 | -
Monoterpene Epsilon-Lactone Hydrolase | (3S,6S)-6-Isopropenyl-3-methyl-2-oxo-oxepanone → (5S)-6-Hydroxy-5-isopropenyl-2-methylhexanoate | cytosol | 3.1.1.83 | spz:M5005_Spy1069 or seq:SZO_15360 | -
Monoterpene Epsilon-Lactone Hydrolase | (4R,7R)-4-Isopropenyl-7-methyl-2-oxo-oxepanone → (3R)-6-Hydroxy-3-isopropenyl-heptanoate | cytosol | 3.1.1.83 | spz:M5005_Spy1069 or seq:SZO_15360 | -
Isopropenylmethyloxepan-2-One Lactonohydrolase | (3S,6R)-6-Isopropenyl-3-methyl-2-oxo-oxepanone → (5R)-6-Hydroxy-5-isopropenyl-2-methylhexanoate | cytosol | 3.1.1.83 | spz:M5005_Spy1069 or seq:SZO_15360 | -
limonene,NADPH:oxygen oxidoreductase | (+)-Limonene + NADPH + O2 + H+ → Limonene oxide + H2O + NADP | cytosol | 1.14.13.107 | amyb:BKN51_26440 | -
(S)-limonene,NADH:oxygen oxidoreductase | Limonene + NADH + O2 + H+ → (4S)-Limonene-1,2-epoxide + H2O + NAD | cytosol | 1.14.13.107 | amyb:BKN51_26440 | -
Limonene 1,2-Monooxygenase | NADH + O2 + H+ + (+)-Limonene → H2O + NAD + Limonene oxide | cytosol | 1.14.13.107 | amyb:BKN51_26440 | -
(S)-limonene,NADPH:oxygen oxidoreductase | NADPH + O2 + H+ + Limonene → H2O + NADP + (4S)-Limonene-1,2-epoxide | cytosol | 1.14.13.107 | amyb:BKN51_26440 | -

Genes: spz:M5005_Spy1069, seq:SZO_15360, amyb:BKN51_26440

Subsystem: Limonene and pinene degradation